Pathway: Glutathione metabolism - Burkholderia pseudomallei MSHR146
KEGG pathway bpsu00480
Organism: Burkholderia pseudomallei MSHR146 (Prokaryotes > Bacteria > Betaproteobacteria > Burkholderia)
Projected from a reference pathway through KEGG orthologs, so not all of it need apply to this organism.
Class: Metabolism > Metabolism of other amino acids

Glutathione biosynthesis, glutamate => glutathione (module M00118, complete in this genome):
(1) L-Glutamate => gamma-L-Glutamyl-L-cysteine. ATP + L-Glutamate + L-Cysteine <=> ADP + Orthophosphate + gamma-L-Glutamyl-L-cysteine (R00894, EC 6.3.2.2). Catalysed by glutamate---cysteine ligase: gshA (BBN_3095), gshA (BBN_3421); glutamate---cysteine ligase / carboxylate-amine ligase: ybdK (BBN_3525).
(2) gamma-L-Glutamyl-L-cysteine => Glutathione. ATP + gamma-L-Glutamyl-L-cysteine + Glycine <=> ADP + Orthophosphate + Glutathione (R00497, EC 6.3.2.3). Catalysed by glutathione synthase: gshB (BBN_3094).

Further reactions:
5-Oxoproline => L-Glutamate. ATP + 5-Oxoproline + 2 H2O <=> ADP + Orthophosphate + L-Glutamate (R00251, EC 3.5.2.9). Catalysed by 5-oxoprolinase (ATP-hydrolysing) subunit A: BBN_3580, BBN_3294; 5-oxoprolinase (ATP-hydrolysing) subunit B: BBN_3292; 5-oxoprolinase (ATP-hydrolysing) subunit C: BBN_3293.
NADPH + Glutathione disulfide => NADP+ + Glutathione. 2 Glutathione + NADP+ <=> Glutathione disulfide + NADPH + H+ (R00115, EC 1.8.1.7). Catalysed by glutathione reductase (NADPH): gor (BBN_3251).
Glutathione => Glutathione disulfide. Hydrogen peroxide + 2 Glutathione <=> Glutathione disulfide + 2 H2O (R00274, EC 1.11.1.9). Catalysed by glutathione peroxidase: BBN_1288.
Glutathione => Cys-Gly + L-Glutamate. Glutathione + H2O <=> Cys-Gly + L-Glutamate (R00494, EC 3.4.19.13). Catalysed by gamma-glutamyltranspeptidase / glutathione hydrolase: BBN_3116, ggt (BBN_4724), BBN_2858.
Cys-Gly => Glycine + L-Cysteine. Cys-Gly + H2O <=> L-Cysteine + Glycine (R00899, EC 3.4.11.1, 3.4.11.2). Catalysed by leucyl aminopeptidase: BBN_2605; aminopeptidase N: BBN_329, pepN (BBN_887).
Glutathione + L-Amino acid => (5-L-Glutamyl)-L-amino acid + Cys-Gly. Glutathione + L-Amino acid <=> Cys-Gly + (5-L-Glutamyl)-L-amino acid (R01262, EC 2.3.2.2). Catalysed by gamma-glutamyltranspeptidase / glutathione hydrolase: BBN_3116, ggt, BBN_2858.
RX + Glutathione => R-S-Glutathione. RX + Glutathione <=> Halide + R-S-Glutathione (R03522, EC 2.5.1.18). Catalysed by glutathione S-transferase: BBN_544, BBN_1055, BBN_4818, BBN_4040, BBN_5869, BBN_2344, BBN_5433, BBN_3287.
R-S-Glutathione => R-S-Cysteinylglycine + L-Glutamate. R-S-Glutathione + H2O <=> R-S-Cysteinylglycine + L-Glutamate (R03916, EC 2.3.2.2). Catalysed by gamma-glutamyltranspeptidase / glutathione hydrolase: BBN_3116, ggt, BBN_2858.
R-S-Cysteinylglycine => S-Substituted L-cysteine + Glycine. R-S-Cysteinylglycine + H2O <=> S-Substituted L-cysteine + Glycine (R04951, EC 3.4.11.1, 3.4.11.2). Catalysed by leucyl aminopeptidase: BBN_2605; aminopeptidase N: BBN_329, pepN.
Glutathione <=> Cys-Gly + 5-Oxoproline (R11861, EC 4.3.2.7). Catalysed by glutathione-specific gamma-glutamylcyclotransferase: BBN_2879.
Glutathione => Glutathione disulfide. 2 Glutathione + ROOH <=> Glutathione disulfide + H2O + ROH (R12578, EC 1.11.1.27). Catalysed by glutaredoxin/glutathione-dependent peroxiredoxin: BBN_410.
NADP+ => NADPH. Isocitrate + NADP+ <=> 2-Oxoglutarate + CO2 + NADPH + H+ (R00267, EC 1.1.1.42). Catalysed by isocitrate dehydrogenase: icd (BBN_2674).
NADP+ => NADPH. 6-Phospho-D-gluconate + NADP+ <=> D-Ribulose 5-phosphate + CO2 + NADPH + H+ (R01528, EC 1.1.1.44). Catalysed by 6-phosphogluconate dehydrogenase: gnd (BBN_5207).
NADP+ => NADPH. beta-D-Glucose 6-phosphate + NADP+ <=> D-Glucono-1,5-lactone 6-phosphate + NADPH + H+ (R02736, EC 1.1.1.363, 1.1.1.49). Catalysed by glucose-6-phosphate 1-dehydrogenase: zwf (BBN_830).
Putrescine => Spermidine. S-Adenosylmethioninamine + Putrescine <=> 5'-Methylthioadenosine + Spermidine (R01920, EC 2.5.1.16). Catalysed by spermidine synthase: BBN_479, BBN_4577.
Cadaverine => Aminopropylcadaverine. S-Adenosylmethioninamine + Cadaverine <=> 5'-Methylthioadenosine + Aminopropylcadaverine (R08359, EC 2.5.1.16). Catalysed by spermidine synthase: BBN_479, BBN_4577.

Modules complete in this genome:
Glutathione biosynthesis, glutamate => glutathione (M00118)
